Propanoate metabolism - Rhodococcus erythropolis PR4
KEGG pathway rer00640
Organism: Rhodococcus erythropolis PR4 (Prokaryotes > Bacteria > Actinomycetota > Rhodococcus)
Genes are placed on KEGG's reference pathway by orthology. The organism may not use every step.
Class: Metabolism > Carbohydrate metabolism

Propanoyl-CoA metabolism, propanoyl-CoA => succinyl-CoA (module M00741, complete in this genome)
1. Propanoyl-CoA => (S)-Methylmalonyl-CoA. ATP + Propanoyl-CoA + HCO3- <=> ADP + Orthophosphate + (S)-Methylmalonyl-CoA (R01859, EC 6.4.1.3). Catalysed by acetyl-CoA/propionyl-CoA/long-chain acyl-CoA carboxylase, biotin carboxylase, biotin carboxyl carrier protein: accA (RER_21210); acetyl-CoA/propionyl-CoA carboxylase carboxyl transferase subunit: RER_36750; propionyl-CoA/long-chain acyl-CoA carboxylase carboxyl transferase subunit: pccB (RER_21310).
2. (S)-Methylmalonyl-CoA <=> (R)-Methylmalonyl-CoA. (R)-Methylmalonyl-CoA <=> (S)-Methylmalonyl-CoA (R02765, EC 5.1.99.1). Catalysed by methylmalonyl-CoA/ethylmalonyl-CoA epimerase: RER_38950.
3. (R)-Methylmalonyl-CoA <=> Succinyl-CoA (R00833, EC 5.4.99.2). Catalysed by methylmalonyl-CoA mutase: mutA (RER_30880), mutB (RER_30890).

Further reactions
* Propanoyl-CoA <=> Propenoyl-CoA. Propanoyl-CoA + Oxygen <=> Propenoyl-CoA + Hydrogen peroxide (R12356, EC 1.3.3.6). Catalysed by acyl-CoA oxidase: RER_16630.
* Propenoyl-CoA <=> 3-Hydroxypropionyl-CoA. 3-Hydroxypropionyl-CoA <=> Propenoyl-CoA + H2O (R03045, EC 4.2.1.17). Catalysed by enoyl-CoA hydratase: RER_23640, echA (RER_39510); 3-hydroxyacyl-CoA dehydrogenase / enoyl-CoA hydratase / 3-hydroxybutyryl-CoA epimerase: fadB (RER_03810).
* 3-Oxopropanoate => Acetyl-CoA. 3-Oxopropanoate + CoA + NAD+ <=> Acetyl-CoA + CO2 + NADH + H+ (R00705, EC 1.2.1.18, 1.2.1.27). Catalysed by malonate-semialdehyde dehydrogenase (acetylating) / methylmalonate-semialdehyde dehydrogenase: mmsA (RER_20140), mmsA (RER_39550).
* 3-Oxopropanoate => Acetyl-CoA. 3-Oxopropanoate + CoA + NADP+ <=> Acetyl-CoA + CO2 + NADPH + H+ (R00706, EC 1.2.1.18). Catalysed by malonate-semialdehyde dehydrogenase (acetylating) / methylmalonate-semialdehyde dehydrogenase: mmsA.
* Oxaloacetate + Propanoyl-CoA <=> 2-Methylcitrate. 2-Methylcitrate + CoA <=> Propanoyl-CoA + Oxaloacetate + H2O (R00931, EC 2.3.3.5). Catalysed by 2-methylcitrate synthase: prpC (RER_50290).
* 2-Methylcitrate => (Z)-But-2-ene-1,2,3-tricarboxylate. 2-Methylcitrate <=> (Z)-But-2-ene-1,2,3-tricarboxylate + H2O (R04424, EC 4.2.1.79). Catalysed by 2-methylcitrate dehydratase: prpD (RER_50310).
* (Z)-But-2-ene-1,2,3-tricarboxylate <=> (2S,3R)-3-Hydroxybutane-1,2,3-tricarboxylate. (2S,3R)-3-Hydroxybutane-1,2,3-tricarboxylate <=> (Z)-But-2-ene-1,2,3-tricarboxylate + H2O (R04425, EC 4.2.1.99). Catalysed by aconitate hydratase A / 2-methylisocitrate dehydratase: acn (RER_30680).
* (2S,3R)-3-Hydroxybutane-1,2,3-tricarboxylate <=> Succinate. (2S,3R)-3-Hydroxybutane-1,2,3-tricarboxylate <=> Pyruvate + Succinate (R00409, EC 4.1.3.30). Catalysed by isocitrate/methylisocitrate lyase: aceA (RER_15740); methylisocitrate lyase: prpB (RER_50300).
* Propanoyl-CoA <=> Propionyladenylate. Propionyladenylate + CoA <=> AMP + Propanoyl-CoA (R00926, EC 6.2.1.1, 6.2.1.17). Catalysed by acetyl-CoA synthetase: acs (RER_04960), RER_25580, RER_57420; propionyl-CoA synthetase: prpE (RER_45700).
* Propionyladenylate <=> Propanoate. ATP + Propanoate <=> Diphosphate + Propionyladenylate (R01354, EC 6.2.1.1, 6.2.1.17). Catalysed by acetyl-CoA synthetase: acs, RER_25580, RER_57420; propionyl-CoA synthetase: prpE.
* Propanoyl phosphate <=> Propanoyl-CoA. Propanoyl-CoA + Orthophosphate <=> Propanoyl phosphate + CoA (R00921, EC 2.3.1.8). Catalysed by phosphate acetyltransferase: pta (RER_14720).
* Thiamin diphosphate + 2-Oxobutanoate => 2-(alpha-Hydroxypropyl)thiamine diphosphate. 2-Oxobutanoate + Thiamin diphosphate <=> 2-(alpha-Hydroxypropyl)thiamine diphosphate + CO2 (R10996, EC 1.2.4.4). Catalysed by 2-oxoisovalerate dehydrogenase E1 component subunit alpha: RER_39920, RER_59860; 2-oxoisovalerate dehydrogenase E1 component subunit beta: RER_39930, RER_59850; 2-oxoisovalerate dehydrogenase E1 component: acoA_acoB (RER_04420).
* 2-(alpha-Hydroxypropyl)thiamine diphosphate + Enzyme N6-(lipoyl)lysine <=> Enzyme N6-(S-propyldihydrolipoyl)lysine + Thiamin diphosphate (R10997, EC 1.2.4.4). Catalysed by 2-oxoisovalerate dehydrogenase E1 component subunit alpha: RER_39920, RER_59860; 2-oxoisovalerate dehydrogenase E1 component subunit beta: RER_39930, RER_59850; 2-oxoisovalerate dehydrogenase E1 component: acoA_acoB.
* Enzyme N6-(S-propyldihydrolipoyl)lysine => Enzyme N6-(dihydrolipoyl)lysine + Propanoyl-CoA. Propanoyl-CoA + Enzyme N6-(dihydrolipoyl)lysine <=> CoA + Enzyme N6-(S-propyldihydrolipoyl)lysine (R10998, EC 2.3.1.168). Catalysed by 2-oxoisovalerate dehydrogenase E2 component (dihydrolipoyl transacylase): RER_39940, RER_59840.
* Enzyme N6-(dihydrolipoyl)lysine => Enzyme N6-(lipoyl)lysine. Enzyme N6-(dihydrolipoyl)lysine + NAD+ <=> Enzyme N6-(lipoyl)lysine + NADH + H+ (R07618, EC 1.8.1.4). Catalysed by dihydrolipoyl dehydrogenase: lpd (RER_15390), lpd (RER_45940), lpd (RER_59830).
* Propanoate <=> Propanoyl phosphate. ATP + Propanoate <=> ADP + Propanoyl phosphate (R01353, EC 2.7.2.1). Catalysed by acetate kinase: ackA (RER_14730).
* Propenoyl-CoA => Propanoyl-CoA. Propanoyl-CoA + NADP+ <=> Propenoyl-CoA + NADPH + H+ (R00919, EC 1.3.1.-). Catalysed by acrylyl-CoA reductase (NADPH): RER_51790.
* beta-Alanine <=> 3-Oxopropanoate. beta-Alanine + 2-Oxoglutarate <=> 3-Oxopropanoate + L-Glutamate (R00908, EC 2.6.1.19). Catalysed by 4-aminobutyrate aminotransferase / (S)-3-amino-2-methylpropionate transaminase / 5-aminovalerate transaminase: gabT (RER_05820), gabT (RER_55640).
* Acetyl-CoA => Malonyl-CoA. ATP + Acetyl-CoA + HCO3- <=> ADP + Orthophosphate + Malonyl-CoA (R00742, EC 6.4.1.2). Catalysed by acetyl-CoA carboxylase biotin carboxyl carrier protein: RER_21880; acetyl-CoA/propionyl-CoA/long-chain acyl-CoA carboxylase, biotin carboxylase, biotin carboxyl carrier protein: accA; acetyl-CoA/propionyl-CoA carboxylase carboxyl transferase subunit: RER_36750.
* (S)-Methylmalonate semialdehyde => Propanoyl-CoA. (S)-Methylmalonate semialdehyde + CoA + NAD+ <=> Propanoyl-CoA + CO2 + NADH + H+ (R00935, EC 1.2.1.27). Catalysed by malonate-semialdehyde dehydrogenase (acetylating) / methylmalonate-semialdehyde dehydrogenase: mmsA.
* Succinate <=> Succinyl-CoA. ATP + Succinate + CoA <=> ADP + Orthophosphate + Succinyl-CoA (R00405, EC 6.2.1.5). Catalysed by succinyl-CoA synthetase alpha subunit: sucD (RER_44280); succinyl-CoA synthetase beta subunit: sucC (RER_44290).
* 2-Hydroxybutanoic acid <=> 2-Oxobutanoate. 2-Hydroxybutanoic acid + NAD+ <=> 2-Oxobutanoate + NADH + H+ (R01000, EC 1.1.1.27). Catalysed by L-lactate dehydrogenase: ldh (RER_42180).

Modules complete in this genome
* Propanoyl-CoA metabolism, propanoyl-CoA => succinyl-CoA (M00741)
* Methylcitrate cycle (M00982)
